1263006.0 (lanl/friendlyNets): genome-scale metabolic model of Firmicutes bacterium CAG:170
File 1263006.0.xml in the GitHub repository lanl/friendlyNets.

The model has 800 reactions, 787 metabolites and 464 genes. Metabolites by compartment: cytosol 708, extracellular space 79.
The model file names no subsystems; reactions are grouped by the subsystem or pathway that their identifiers have in BiGG, VMH, KEGG or MetaCyc, so a group may be only a fragment of its pathway.

Subsystems (reactions, genes):
- Reactions with no subsystem: 200, 156
- Transport: 88, 59
- Exchange and demand reactions: 82, 0
- Pyrimidine metabolism: 54, 22
- Purine metabolism: 49, 30
- Glycine, serine and threonine metabolism: 20, 20
- Porphyrin and chlorophyll metabolism: 16, 6
- Alanine, aspartate and glutamate metabolism: 14, 14
- Nicotinate and nicotinamide metabolism: 13, 9
- Glycolysis / Gluconeogenesis: 12, 15
- Arginine and proline metabolism: 11, 7
- Pentose and glucuronate interconversions: 11, 11
- Phenylalanine, tyrosine and tryptophan biosynthesis: 11, 8
- Amino sugar and nucleotide sugar metabolism: 11, 12
- Terpenoid backbone biosynthesis: 11, 5
- Galactose metabolism: 11, 12
- Ubiquinone and other terpenoid-quinone biosynthesis: 11, 2
- Cysteine and methionine metabolism: 9, 9
- One carbon pool by folate: 9, 8
- Pentose phosphate pathway: 9, 17
- Citrate cycle (TCA cycle): 7, 4
- Fructose and mannose metabolism: 7, 4
- Peptidoglycan biosynthesis: 6, 4
- Starch and sucrose metabolism: 6, 6
- Pyruvate metabolism: 5, 8
- Propanoate metabolism: 5, 8
- Vitamin B6 metabolism: 5, 3
- Histidine metabolism: 4, 4
- Lysine biosynthesis: 4, 4
- Inositol phosphate metabolism: 3, 2
- Glycerophospholipid metabolism: 3, 3
- Folate biosynthesis: 3, 3
- Biotin metabolism: 3, 1
- Valine, leucine and isoleucine biosynthesis: 3, 2
- Fatty acid biosynthesis: 3, 2
- D-Glutamine and D-glutamate metabolism: 3, 3
- Glycerolipid metabolism: 3, 3
- molybdenum cofactor biosynthesis: 3, 3
- superpathway of chorismate metabolism: 3, 0
- ubiquinol-8 biosynthesis (eukaryotic): 3, 0
- glycine biosynthesis II: 3, 0
- Methane metabolism: 2, 4
- Taurine and hypotaurine metabolism: 2, 2
- Phenylalanine metabolism: 2, 3
- Glyoxylate and dicarboxylate metabolism: 2, 1
- Riboflavin metabolism: 2, 1
- Carbon fixation in photosynthetic organisms: 2, 10
- Pantothenate and CoA biosynthesis: 2, 1
- Streptomycin biosynthesis: 2, 2
- Lipoic acid metabolism: 2, 2
- Butanoate metabolism: 2, 2
- ATP biosynthesis: 2, 6
- D-Alanine metabolism: 2, 4
- Thiamine metabolism: 2, 2
- long-chain fatty acid activation: 2, 1
- superpathway of fucose and rhamnose degradation: 2, 2
- reductive acetyl coenzyme A pathway I (homoacetogenic bacteria): 2, 3
- biotin biosynthesis I: 2, 0
- L-methionine biosynthesis I: 2, 0
- S-adenosyl-L-methionine cycle I: 1, 1
- D-arabinose degradation II: 1, 1
- Ascorbate and aldarate metabolism: 1, 1
- poly(ribitol phosphate) wall teichoic acid biosynthesis I (B. subtilis): 1, 1
- L-lysine biosynthesis I: 1, 1
- citrate lyase activation: 1, 1
- rubber biosynthesis: 1, 1
- Glutathione metabolism: 1, 3
- superpathway of methylglyoxal degradation: 1, 1
- acetoin degradation: 1, 1
- enterobacterial common antigen biosynthesis: 1, 1
- Selenocompound metabolism: 1, 1
- beta-Alanine metabolism: 1, 1
- Lipopolysaccharide biosynthesis: 1, 1
- 9-decynoate biosynthesis: 1, 1
- sedoheptulose bisphosphate bypass: 1, 3
- Sphingolipid metabolism: 1, 1
- S-methyl-5'-thioadenosine degradation III: 1, 2
- methylerythritol phosphate pathway I: 1, 1
- UDP-N-acetyl-beta-L-fucosamine biosynthesis: 1, 1
- glycogen degradation I: 1, 2
- Nitrogen metabolism: 1, 0
- Lysine degradation: 1, 0
- Tryptophan metabolism: 1, 0
- L-lysine degradation VII: 1, 0
- pyridoxal 5'-phosphate biosynthesis II: 1, 0
- L-cysteine degradation II: 1, 0

Biomass reaction biomass: 0.00719528 Siroheme + 0.00719528 Mn2+ + 0.0544956 L-Tryptophan + 0.00309563 glycerol teichoic acid (n=45), linked, unsubstituted + 0.0251172 Phosphatidylglycerol dioctadecanoyl + 0.00719528 Sulfate + 0.00309563 Stearoyllipoteichoic acid (n=24), linked, glucose substituted + 0.0251172 phosphatidylethanolamine dioctadecanoyl + 0.00719528 Heme + 0.0251172 Stearoylcardiolipin (B. subtilis) + 0.00309563 glycerol teichoic acid (n=45), linked, D-ala substituted + 0.00309563 tcam + 0.00719528 Ca2+ + 0.00719528 GSH + 0.00309563 Stearoyllipoteichoic acid (n=24), linked, D-alanine substituted + 0.00719528 Cl- + 0.323695 L-Lysine + 0.00309563 glycerol teichoic acid (n=45), linked, glucose substituted + 0.00719528 Co2+ + 0.00719528 2-Demethylmenaquinone 8 + 0.0116907 dGTP + 0.00719528 S-Adenosyl-L-methionine + 0.409331 Glycine + 0.176189 L-Phenylalanine + RNA transcription + Protein biosynthesis + 0.161028 L-Proline + 0.00719528 Calomide + 0.00719528 Tetrahydrofolate + 0.00719528 FAD + 0.0151845 TTP + 0.0424026 GTP + 0.11104 L-Tyrosine + 0.186842 L-Threonine + 0.00309563 Stearoyllipoteichoic acid (n=24), linked, unsubstituted + 0.267561 L-Alanine + 0.0261242 CTP + 0.261005 L-Glutamine + 41.2914 ATP + 0.00719528 NADP + 0.056954 L-Cysteine + 0.00719528 Fe2+ + 0.00719528 BIOT + 0.193398 L-Arginine + 0.00719528 Putrescine + 0.34746 L-Leucine + 0.00719528 UDP-N-acetylglucosamine + 0.00719528 CoA + 0.00719528 ACP + 0.00719528 Spermidine + 0.00309563 Stearoyllipoteichoic acid (n=24), linked, N-acetyl-D-glucosamine + 0.148326 L-Aspartate + 0.00719528 TPP + 0.00719528 Mg + 0.00309563 Bactoprenyl diphosphate + 0.00719528 NAD + DNA replication + 0.261005 L-Glutamate + 0.00309563 Peptidoglycan polymer (n subunits) + 0.0151845 dATP + 0.00719528 FMN + 0.00719528 K+ + 0.216753 L-Serine + 0.00719528 Zn2+ + 0.00719528 Menaquinone 8 + 0.307716 L-Valine + 0.148326 L-Asparagine + 41.257 H+ + 0.0819482 L-Histidine + 0.113498 L-Methionine + 0.0116907 dCTP + 0.00719528 Riboflavin + 0.270429 L-Isoleucine + 0.0282247 UTP + 0.00719528 5-Methyltetrahydrofolate + 0.00719528 fe3 + 0.00719528 10-Formyltetrahydrofolate + 0.00719528 Ubiquinone-8 + 0.00719528 Cu2+ + 0.00719528 Pyridoxal phosphate => 0.00719528 Cobinamide + 0.00719528 apo-ACP + Biomass + 41.2498 Phosphate + 0.00719528 Dimethylbenzimidazole + 41.257 ADP + 0.0123825 Peptidoglycan polymer (n-1 subunits) + 45.354 H2O + 0.184897 PPi